A KEGG organism pathway
Organism: Proteus hauseri (Prokaryotes > Bacteria > Enterobacteria > Proteus) (part 2 of 8)
Genes are placed on KEGG's reference pathway by orthology. The organism may not use every step.

Reaction sequence 6:
(5) [Dihydrolipoyllysine-residue succinyltransferase] S-succinyldihydrolipoyllysine => Succinyl-CoA + Enzyme N6-(dihydrolipoyl)lysine. Succinyl-CoA + Enzyme N6-(dihydrolipoyl)lysine <=> CoA + [Dihydrolipoyllysine-residue succinyltransferase] S-succinyldihydrolipoyllysine (R02570, EC 2.3.1.61). Catalysed by 2-oxoglutarate dehydrogenase E2 component (dihydrolipoamide succinyltransferase): PH4a_12200.
(6) Enzyme N6-(dihydrolipoyl)lysine <=> Enzyme N6-(lipoyl)lysine. Enzyme N6-(dihydrolipoyl)lysine + NAD+ <=> Enzyme N6-(lipoyl)lysine + NADH + H+ (R07618, EC 1.8.1.4). Catalysed by dihydrolipoyl dehydrogenase: lpdA (PH4a_02185).
(7) Succinyl-CoA <=> Succinate. ATP + Succinate + CoA <=> ADP + Orthophosphate + Succinyl-CoA (R00405, EC 6.2.1.5). Catalysed by succinyl-CoA synthetase alpha subunit: PH4a_12210; succinyl-CoA synthetase beta subunit: PH4a_12205.
(8) Succinate <=> Fumarate. Quinone + Succinate <=> Hydroquinone + Fumarate (R02164, EC 1.3.5.1). Catalysed by succinate dehydrogenase flavoprotein subunit: PH4a_12185; succinate dehydrogenase iron-sulfur subunit: sdhB (PH4a_12190); succinate dehydrogenase cytochrome b subunit: PH4a_12175; succinate dehydrogenase membrane anchor subunit: sdhD (PH4a_12180); succinate dehydrogenase flavoprotein subunit: PH4a_09335; succinate dehydrogenase iron-sulfur subunit: PH4a_09330; succinate dehydrogenase subunit C: PH4a_09325; succinate dehydrogenase subunit D: PH4a_09320.
(9) Fumarate <=> (S)-Malate. (S)-Malate <=> Fumarate + H2O (R01082, EC 4.2.1.2). Catalysed by fumarate hydratase, class II: fumC (PH4a_14995).
(10) (S)-Malate <=> Oxaloacetate. (S)-Malate + NAD+ <=> Oxaloacetate + NADH + H+ (R00342, EC 1.1.1.37). Catalysed by malate dehydrogenase: PH4a_08450.

Reaction sequence 7:
(1) Pyruvate <=> (S)-2-Acetolactate. (S)-2-Acetolactate + CO2 <=> 2 Pyruvate (R00226, EC 2.2.1.6). Catalysed by acetolactate synthase I/II/III large subunit: PH4a_07970, ilvB (PH4a_08980), PH4a_16400; acetolactate synthase I/III small subunit: PH4a_08985; acetolactate synthase II small subunit: PH4a_07975.
(2) (S)-2-Acetolactate <=> 3-Hydroxy-3-methyl-2-oxobutanoic acid (R05071, EC 1.1.1.86). Catalysed by ketol-acid reductoisomerase: PH4a_08000.
(3) 3-Hydroxy-3-methyl-2-oxobutanoic acid => (R)-2,3-Dihydroxy-3-methylbutanoate. (R)-2,3-Dihydroxy-3-methylbutanoate + NADP+ <=> 3-Hydroxy-3-methyl-2-oxobutanoic acid + NADPH + H+ (R04440, EC 1.1.1.86). Catalysed by ketol-acid reductoisomerase: PH4a_08000.
  Alternative to steps 2-3: (S)-2-Acetolactate => (R)-2,3-Dihydroxy-3-methylbutanoate. (R)-2,3-Dihydroxy-3-methylbutanoate + NADP+ <=> (S)-2-Acetolactate + NADPH + H+ (R04439, EC 1.1.1.86). Catalysed by ketol-acid reductoisomerase: PH4a_08000.
(4) (R)-2,3-Dihydroxy-3-methylbutanoate <=> 3-Methyl-2-oxobutanoic acid. (R)-2,3-Dihydroxy-3-methylbutanoate <=> 3-Methyl-2-oxobutanoic acid + H2O (R04441, EC 4.2.1.9). Catalysed by dihydroxy-acid dehydratase: PH4a_07985.
(5) 3-Methyl-2-oxobutanoic acid <=> L-Valine. L-Valine + 2-Oxoglutarate <=> 3-Methyl-2-oxobutanoic acid + L-Glutamate (R01214, EC 2.6.1.42). Catalysed by branched-chain amino acid aminotransferase: PH4a_07980.
(6) New starting compound: 2-Oxobutanoate <=> (S)-2-Aceto-2-hydroxybutanoate. Pyruvate + 2-Oxobutanoate <=> (S)-2-Aceto-2-hydroxybutanoate + CO2 (R08648, EC 2.2.1.6). Catalysed by acetolactate synthase I/II/III large subunit: PH4a_07970, ilvB, PH4a_16400; acetolactate synthase I/III small subunit: PH4a_08985; acetolactate synthase II small subunit: PH4a_07975.
(7) (S)-2-Aceto-2-hydroxybutanoate <=> (R)-3-Hydroxy-3-methyl-2-oxopentanoate (R05069, EC 1.1.1.86). Catalysed by ketol-acid reductoisomerase: PH4a_08000.
(8) (R)-3-Hydroxy-3-methyl-2-oxopentanoate => (R)-2,3-Dihydroxy-3-methylpentanoate. (R)-2,3-Dihydroxy-3-methylpentanoate + NADP+ <=> (R)-3-Hydroxy-3-methyl-2-oxopentanoate + NADPH + H+ (R05068, EC 1.1.1.86). Catalysed by ketol-acid reductoisomerase: PH4a_08000.
(9) (R)-2,3-Dihydroxy-3-methylpentanoate <=> (S)-3-Methyl-2-oxopentanoic acid. (R)-2,3-Dihydroxy-3-methylpentanoate <=> (S)-3-Methyl-2-oxopentanoic acid + H2O (R05070, EC 4.2.1.9). Catalysed by dihydroxy-acid dehydratase: PH4a_07985.
(10) (S)-3-Methyl-2-oxopentanoic acid <=> L-Isoleucine. L-Isoleucine + 2-Oxoglutarate <=> (S)-3-Methyl-2-oxopentanoic acid + L-Glutamate (R02199, EC 2.6.1.42). Catalysed by branched-chain amino acid aminotransferase: PH4a_07980.

Reaction sequence 8:
(1) L-Glutamate <=> L-Glutamyl-tRNA(Glu). tRNA(Glu) + L-Glutamate + ATP <=> L-Glutamyl-tRNA(Glu) + Diphosphate + AMP (R05578, EC 6.1.1.17). Catalysed by glutamyl-tRNA synthetase: PH4a_01280.
(2) L-Glutamyl-tRNA(Glu) <=> (S)-4-Amino-5-oxopentanoate. L-Glutamyl-tRNA(Glu) + NADPH + H+ <=> (S)-4-Amino-5-oxopentanoate + tRNA(Glu) + NADP+ (R04109, EC 1.2.1.70). Catalysed by glutamyl-tRNA reductase: PH4a_16355.
(3) (S)-4-Amino-5-oxopentanoate <=> 5-Aminolevulinate. 5-Aminolevulinate <=> (S)-4-Amino-5-oxopentanoate (R02272, EC 5.4.3.8). Catalysed by glutamate-1-semialdehyde 2,1-aminomutase: hemL (PH4a_11025).
(4) 5-Aminolevulinate <=> Porphobilinogen. 2 5-Aminolevulinate <=> Porphobilinogen + 2 H2O (R00036, EC 4.2.1.24). Catalysed by porphobilinogen synthase: PH4a_16600.
(5) Porphobilinogen <=> Hydroxymethylbilane. 4 Porphobilinogen + H2O <=> Hydroxymethylbilane + 4 Ammonia (R00084, EC 2.5.1.61). Catalysed by hydroxymethylbilane synthase: PH4a_08130.
(6) Hydroxymethylbilane <=> Uroporphyrinogen III. Hydroxymethylbilane <=> Uroporphyrinogen III + H2O (R03165, EC 4.2.1.75). Catalysed by uroporphyrinogen-III synthase: PH4a_08125.
(7) Uroporphyrinogen III <=> Coproporphyrinogen III. Uroporphyrinogen III <=> Coproporphyrinogen III + 4 CO2 (R03197, EC 4.1.1.37). Catalysed by uroporphyrinogen decarboxylase: PH4a_05450.
(8) Coproporphyrinogen III <=> Protoporphyrinogen IX. Coproporphyrinogen III + Oxygen <=> Protoporphyrinogen IX + 2 CO2 + 2 H2O (R03220, EC 1.3.3.3). Catalysed by coproporphyrinogen III oxidase: PH4a_01395. Alternatively: Coproporphyrinogen III + 2 S-Adenosyl-L-methionine <=> Protoporphyrinogen IX + 2 CO2 + 2 L-Methionine + 2 5'-Deoxyadenosine (R06895, EC 1.3.98.3). Catalysed by oxygen-independent coproporphyrinogen III oxidase: hemN (PH4a_05975).
(9) Protoporphyrinogen IX <=> Protoporphyrin. Protoporphyrinogen IX + 3 Quinone <=> Protoporphyrin + 3 Hydroquinone (R09489, EC 1.3.5.3). Catalysed by menaquinone-dependent protoporphyrinogen oxidase: PH4a_09145.
(10) Protoporphyrin <=> Heme. Protoporphyrin + Fe2+ <=> Heme + 2 H+ (R00310, EC 4.98.1.1). Catalysed by protoporphyrin/coproporphyrin ferrochelatase: PH4a_03220.

Reaction sequence 9:
(1) 5-Phospho-alpha-D-ribose 1-diphosphate <=> 1-(5-Phospho-D-ribosyl)-ATP. 1-(5-Phospho-D-ribosyl)-ATP + Diphosphate <=> ATP + 5-Phospho-alpha-D-ribose 1-diphosphate (R01071, EC 2.4.2.17). Catalysed by ATP phosphoribosyltransferase: PH4a_12805.
(2) 1-(5-Phospho-D-ribosyl)-ATP <=> Phosphoribosyl-AMP. 1-(5-Phospho-D-ribosyl)-ATP + H2O <=> Phosphoribosyl-AMP + Diphosphate (R04035, EC 3.6.1.31). Catalysed by phosphoribosyl-AMP cyclohydrolase / phosphoribosyl-ATP pyrophosphohydrolase: PH4a_12770.
(3) Phosphoribosyl-AMP <=> 5-(5-Phospho-D-ribosylaminoformimino)-1-(5-phosphoribosyl)-imidazole-4-carboxamide. Phosphoribosyl-AMP + H2O <=> 5-(5-Phospho-D-ribosylaminoformimino)-1-(5-phosphoribosyl)-imidazole-4-carboxamide (R04037, EC 3.5.4.19). Catalysed by phosphoribosyl-AMP cyclohydrolase / phosphoribosyl-ATP pyrophosphohydrolase: PH4a_12770.
(4) 5-(5-Phospho-D-ribosylaminoformimino)-1-(5-phosphoribosyl)-imidazole-4-carboxamide <=> N-(5'-Phospho-D-1'-ribulosylformimino)-5-amino-1-(5''-phospho-D-ribosyl)-4-imidazolecarboxamide (R04640, EC 5.3.1.16). Catalysed by phosphoribosylformimino-5-aminoimidazole carboxamide ribotide isomerase: hisA (PH4a_12780).
(5) N-(5'-Phospho-D-1'-ribulosylformimino)-5-amino-1-(5''-phospho-D-ribosyl)-4-imidazolecarboxamide <=> D-erythro-1-(Imidazol-4-yl)glycerol 3-phosphate. N-(5'-Phospho-D-1'-ribulosylformimino)-5-amino-1-(5''-phospho-D-ribosyl)-4-imidazolecarboxamide + L-Glutamine <=> D-erythro-1-(Imidazol-4-yl)glycerol 3-phosphate + 1-(5'-Phosphoribosyl)-5-amino-4-imidazolecarboxamide + L-Glutamate (R04558, EC 4.3.2.10). Catalysed by imidazole glycerol-phosphate synthase subunit HisF: hisF (PH4a_12775); imidazole glycerol-phosphate synthase subunit HisH: hisH (PH4a_12785).
(6) D-erythro-1-(Imidazol-4-yl)glycerol 3-phosphate <=> 3-(Imidazol-4-yl)-2-oxopropyl phosphate. D-erythro-1-(Imidazol-4-yl)glycerol 3-phosphate <=> 3-(Imidazol-4-yl)-2-oxopropyl phosphate + H2O (R03457, EC 4.2.1.19). Catalysed by imidazoleglycerol-phosphate dehydratase / histidinol-phosphatase: PH4a_12790.
(7) 3-(Imidazol-4-yl)-2-oxopropyl phosphate <=> L-Histidinol phosphate. L-Histidinol phosphate + 2-Oxoglutarate <=> 3-(Imidazol-4-yl)-2-oxopropyl phosphate + L-Glutamate (R03243, EC 2.6.1.9). Catalysed by histidinol-phosphate aminotransferase: PH4a_12795, PH4a_16640.
(8) L-Histidinol phosphate <=> L-Histidinol. L-Histidinol phosphate + H2O <=> L-Histidinol + Orthophosphate (R03013, EC 3.1.3.15). Catalysed by imidazoleglycerol-phosphate dehydratase / histidinol-phosphatase: PH4a_12790.
(9) L-Histidinol <=> L-Histidinal. L-Histidinol + NAD+ <=> L-Histidinal + NADH + H+ (R03012, EC 1.1.1.23). Catalysed by histidinol dehydrogenase: hisD (PH4a_12800).
(10) L-Histidinal <=> L-Histidine. L-Histidinal + H2O + NAD+ <=> L-Histidine + NADH + H+ (R01163, EC 1.1.1.23). Catalysed by histidinol dehydrogenase: hisD.

Reaction sequence 10:
(1) UDP-N-acetyl-alpha-D-glucosamine <=> UDP-3-O-(3-hydroxytetradecanoyl)-N-acetylglucosamine. (3R)-3-Hydroxytetradecanoyl-[acyl-carrier protein] + UDP-N-acetyl-alpha-D-glucosamine <=> Acyl-carrier protein + UDP-3-O-(3-hydroxytetradecanoyl)-N-acetylglucosamine (R04567, EC 2.3.1.129). Catalysed by UDP-N-acetylglucosamine acyltransferase: PH4a_03615.
(2) UDP-3-O-(3-hydroxytetradecanoyl)-N-acetylglucosamine <=> UDP-3-O-(3-hydroxytetradecanoyl)-D-glucosamine. UDP-3-O-(3-hydroxytetradecanoyl)-N-acetylglucosamine + H2O <=> UDP-3-O-(3-hydroxytetradecanoyl)-D-glucosamine + Acetate (R04587, EC 3.5.1.108). Catalysed by UDP-3-O-[3-hydroxymyristoyl] N-acetylglucosamine deacetylase: lpxC (PH4a_02295).
(3) UDP-3-O-(3-hydroxytetradecanoyl)-D-glucosamine <=> UDP-2,3-bis(3-hydroxytetradecanoyl)glucosamine. UDP-3-O-(3-hydroxytetradecanoyl)-D-glucosamine + (3R)-3-Hydroxytetradecanoyl-[acyl-carrier protein] <=> UDP-2,3-bis(3-hydroxytetradecanoyl)glucosamine + Acyl-carrier protein (R04550, EC 2.3.1.191). Catalysed by UDP-3-O-[3-hydroxymyristoyl] glucosamine N-acyltransferase: lpxD (PH4a_03625).
(4) UDP-2,3-bis(3-hydroxytetradecanoyl)glucosamine <=> Lipid X. UDP-2,3-bis(3-hydroxytetradecanoyl)glucosamine + H2O <=> UMP + Lipid X (R04549, EC 3.6.1.54). Catalysed by UDP-2,3-diacylglucosamine hydrolase: lpxH (PH4a_03100).
(5) UDP-2,3-bis(3-hydroxytetradecanoyl)glucosamine + Lipid X <=> Lipid A disaccharide. UDP-2,3-bis(3-hydroxytetradecanoyl)glucosamine + Lipid X <=> UDP + Lipid A disaccharide (R04606, EC 2.4.1.182). Catalysed by lipid-A-disaccharide synthase: PH4a_03610.
(6) Lipid A disaccharide <=> 2,3,2'3'-Tetrakis(3-hydroxytetradecanoyl)-D-glucosaminyl-1,6-beta-D-glucosamine 1,4'-bisphosphate. ATP + Lipid A disaccharide <=> ADP + 2,3,2'3'-Tetrakis(3-hydroxytetradecanoyl)-D-glucosaminyl-1,6-beta-D-glucosamine 1,4'-bisphosphate (R04657, EC 2.7.1.130). Catalysed by tetraacyldisaccharide 4'-kinase: PH4a_13080.
(7) 2,3,2'3'-Tetrakis(3-hydroxytetradecanoyl)-D-glucosaminyl-1,6-beta-D-glucosamine 1,4'-bisphosphate <=> 3-Deoxy-D-manno-octulosonyl-lipid IV(A). 2,3,2'3'-Tetrakis(3-hydroxytetradecanoyl)-D-glucosaminyl-1,6-beta-D-glucosamine 1,4'-bisphosphate + CMP-3-deoxy-D-manno-octulosonate <=> 3-Deoxy-D-manno-octulosonyl-lipid IV(A) + CMP (R04658, EC 2.4.99.12). Catalysed by 3-deoxy-D-manno-octulosonic-acid transferase: PH4a_07250.
(8) 3-Deoxy-D-manno-octulosonyl-lipid IV(A) <=> KDO2-lipid IVA. 3-Deoxy-D-manno-octulosonyl-lipid IV(A) + CMP-3-deoxy-D-manno-octulosonate <=> KDO2-lipid IVA + CMP (R05074, EC 2.4.99.13). Catalysed by 3-deoxy-D-manno-octulosonic-acid transferase: PH4a_07250.
(9) KDO2-lipid IVA <=> Lauroyl-KDO2-lipid IV(A). Dodecanoyl-[acyl-carrier protein] + KDO2-lipid IVA <=> Lauroyl-KDO2-lipid IV(A) + Acyl-carrier protein (R05146, EC 2.3.1.241). Catalysed by Kdo2-lipid IVA lauroyltransferase/acyltransferase: PH4a_00180.
(10) Lauroyl-KDO2-lipid IV(A) <=> KDO2-lipid A. Tetradecanoyl-[acp] + Lauroyl-KDO2-lipid IV(A) <=> KDO2-lipid A + Acyl-carrier protein (R05075, EC 2.3.1.243). Catalysed by lauroyl-Kdo2-lipid IVA myristoyltransferase: msbB (PH4a_16165).

Reaction sequence 11:
(1) L-Aspartate <=> 4-Phospho-L-aspartate. ATP + L-Aspartate <=> ADP + 4-Phospho-L-aspartate (R00480, EC 2.7.2.4). Catalysed by aspartate kinase: PH4a_05325; bifunctional aspartokinase / homoserine dehydrogenase 1: PH4a_10020; bifunctional aspartokinase / homoserine dehydrogenase 2: metL (PH4a_07520).
(2) 4-Phospho-L-aspartate <=> L-Aspartate 4-semialdehyde. L-Aspartate 4-semialdehyde + Orthophosphate + NADP+ <=> 4-Phospho-L-aspartate + NADPH + H+ (R02291, EC 1.2.1.11). Catalysed by aspartate-semialdehyde dehydrogenase: asd (PH4a_07110).
(3) L-Aspartate 4-semialdehyde <=> (2S,4S)-4-Hydroxy-2,3,4,5-tetrahydrodipicolinate. L-Aspartate 4-semialdehyde + Pyruvate <=> (2S,4S)-4-Hydroxy-2,3,4,5-tetrahydrodipicolinate + H2O (R10147, EC 4.3.3.7). Catalysed by 4-hydroxy-tetrahydrodipicolinate synthase: PH4a_06190, PH4a_12605, PH4a_17470.
(4) (2S,4S)-4-Hydroxy-2,3,4,5-tetrahydrodipicolinate <=> 2,3,4,5-Tetrahydrodipicolinate. 2,3,4,5-Tetrahydrodipicolinate + NAD+ + H2O <=> (2S,4S)-4-Hydroxy-2,3,4,5-tetrahydrodipicolinate + NADH + H+ (R04198, EC 1.17.1.8). Catalysed by 4-hydroxy-tetrahydrodipicolinate reductase: PH4a_10115. Alternatively: 2,3,4,5-Tetrahydrodipicolinate + NADP+ + H2O <=> (2S,4S)-4-Hydroxy-2,3,4,5-tetrahydrodipicolinate + NADPH + H+ (R04199, EC 1.17.1.8). Catalysed by 4-hydroxy-tetrahydrodipicolinate reductase: PH4a_10115.
(5) 2,3,4,5-Tetrahydrodipicolinate <=> N-Succinyl-2-L-amino-6-oxoheptanedioate. Succinyl-CoA + 2,3,4,5-Tetrahydrodipicolinate + H2O <=> CoA + N-Succinyl-2-L-amino-6-oxoheptanedioate (R04365, EC 2.3.1.117). Catalysed by 2,3,4,5-tetrahydropyridine-2,6-dicarboxylate N-succinyltransferase: dapD (PH4a_03690).
(6) N-Succinyl-2-L-amino-6-oxoheptanedioate <=> N-Succinyl-LL-2,6-diaminoheptanedioate. N-Succinyl-LL-2,6-diaminoheptanedioate + 2-Oxoglutarate <=> N-Succinyl-2-L-amino-6-oxoheptanedioate + L-Glutamate (R04475, EC 2.6.1.17). Catalysed by acetylornithine/N-succinyldiaminopimelate aminotransferase: PH4a_05675.
(7) N-Succinyl-LL-2,6-diaminoheptanedioate <=> LL-2,6-Diaminoheptanedioate. N-Succinyl-LL-2,6-diaminoheptanedioate + H2O <=> Succinate + LL-2,6-Diaminoheptanedioate (R02734, EC 3.5.1.18). Catalysed by succinyl-diaminopimelate desuccinylase: PH4a_17410.
(8) LL-2,6-Diaminoheptanedioate <=> meso-2,6-Diaminoheptanedioate (R02735, EC 5.1.1.7). Catalysed by diaminopimelate epimerase: PH4a_08150.
(9) meso-2,6-Diaminoheptanedioate <=> L-Lysine. meso-2,6-Diaminoheptanedioate <=> L-Lysine + CO2 (R00451, EC 4.1.1.20). Catalysed by diaminopimelate decarboxylase: PH4a_11445.

Reaction sequence 12 (genes listed for only part of it):
(1) L-Aspartate <=> 4-Phospho-L-aspartate. Reaction R00480 (PH4a_05325, PH4a_10020, metL), as in step 1 of reaction sequence 11.
(2) 4-Phospho-L-aspartate <=> L-Aspartate 4-semialdehyde. Reaction R02291 (asd), as in step 2 of reaction sequence 11.
(3) L-Aspartate 4-semialdehyde <=> L-Homoserine. L-Homoserine + NAD+ <=> L-Aspartate 4-semialdehyde + NADH + H+ (R01773, EC 1.1.1.3). Catalysed by bifunctional aspartokinase / homoserine dehydrogenase 1: PH4a_10020; bifunctional aspartokinase / homoserine dehydrogenase 2: metL. Alternatively: L-Homoserine + NADP+ <=> L-Aspartate 4-semialdehyde + NADPH + H+ (R01775, EC 1.1.1.3). Catalysed by bifunctional aspartokinase / homoserine dehydrogenase 1: PH4a_10020; bifunctional aspartokinase / homoserine dehydrogenase 2: metL.
(4) L-Homoserine <=> O-Succinyl-L-homoserine. Succinyl-CoA + L-Homoserine <=> CoA + O-Succinyl-L-homoserine (R01777, EC 2.3.1.46). Catalysed by homoserine O-succinyltransferase/O-acetyltransferase: PH4a_05375.
(5) O-Succinyl-L-homoserine <=> L-Cystathionine. O-Succinyl-L-homoserine + L-Cysteine <=> L-Cystathionine + Succinate (R03260, EC 2.5.1.48). Catalysed by cystathionine gamma-synthase: PH4a_07515.
(6) From the product of step 3: L-Homoserine <=> O-Phospho-L-homoserine. ATP + L-Homoserine <=> ADP + O-Phospho-L-homoserine (R01771, EC 2.7.1.39). Catalysed by homoserine kinase: PH4a_10025.
(7) O-Phospho-L-homoserine <=> L-Cystathionine. Reaction R13363. No gene is listed for this step.
(8) L-Cystathionine <=> L-Homocysteine. L-Cystathionine + H2O <=> L-Homocysteine + Ammonia + Pyruvate (R01286, EC 4.4.1.13). Catalysed by cysteine-S-conjugate beta-lyase: PH4a_10155, metC (PH4a_12585); cysteine-S-conjugate beta-lyase: PH4a_09550.
(9) L-Homocysteine <=> L-Methionine. 5-Methyltetrahydrofolate + L-Homocysteine <=> Tetrahydrofolate + L-Methionine (R00946, EC 2.1.1.13). Catalysed by 5-methyltetrahydrofolate--homocysteine methyltransferase: PH4a_05340. Alternatively: 5-Methyltetrahydropteroyltri-L-glutamate + L-Homocysteine <=> Tetrahydropteroyltri-L-glutamate + L-Methionine (R04405, EC 2.1.1.14). Catalysed by 5-methyltetrahydropteroyltriglutamate--homocysteine methyltransferase: PH4a_09035.

Reaction sequence 13:
(1) Malonyl-[acyl-carrier protein] <=> Malonyl-[acp] methyl ester. S-Adenosyl-L-methionine + Malonyl-[acyl-carrier protein] <=> S-Adenosyl-L-homocysteine + Malonyl-[acp] methyl ester (R09543, EC 2.1.1.197). Catalysed by malonyl-CoA O-methyltransferase: bioC (PH4a_12455).
(2) Malonyl-[acp] methyl ester <=> 3-Ketoglutaryl-[acp] methyl ester. Malonyl-[acp] methyl ester + Malonyl-[acyl-carrier protein] <=> 3-Ketoglutaryl-[acp] methyl ester + CO2 + Acyl-carrier protein (R10115, EC 2.3.1.179, 2.3.1.41). Catalysed by 3-oxoacyl-[acyl-carrier-protein] synthase I: PH4a_00730; 3-oxoacyl-[acyl-carrier-protein] synthase II: fabF.
(3) 3-Ketoglutaryl-[acp] methyl ester <=> 3-Hydroxyglutaryl-[acp] methyl ester. 3-Ketoglutaryl-[acp] methyl ester + NADPH + H+ <=> 3-Hydroxyglutaryl-[acp] methyl ester + NADP+ (R10116, EC 1.1.1.100). Catalysed by 3-oxoacyl-[acyl-carrier protein] reductase: PH4a_13615.
(4) 3-Hydroxyglutaryl-[acp] methyl ester <=> Enoylglutaryl-[acp] methyl ester. 3-Hydroxyglutaryl-[acp] methyl ester <=> Enoylglutaryl-[acp] methyl ester + H2O (R10117, EC 4.2.1.59). Catalysed by 3-hydroxyacyl-[acyl-carrier-protein] dehydratase: fabZ, PH4a_12600.
(5) Enoylglutaryl-[acp] methyl ester <=> Glutaryl-[acp] methyl ester. Enoylglutaryl-[acp] methyl ester + NADPH + H+ <=> Glutaryl-[acp] methyl ester + NADP+ (R10118, EC 1.3.1.10). Catalysed by enoyl-[acyl-carrier protein] reductase I: PH4a_14540.
(6) Glutaryl-[acp] methyl ester <=> 3-Ketopimeloyl-[acp] methyl ester. Glutaryl-[acp] methyl ester + Malonyl-[acyl-carrier protein] <=> 3-Ketopimeloyl-[acp] methyl ester + CO2 + Acyl-carrier protein (R10119, EC 2.3.1.179, 2.3.1.41). Catalysed by 3-oxoacyl-[acyl-carrier-protein] synthase I: PH4a_00730; 3-oxoacyl-[acyl-carrier-protein] synthase II: fabF.
(7) 3-Ketopimeloyl-[acp] methyl ester <=> 3-Hydroxypimeloyl-[acp] methyl ester. 3-Ketopimeloyl-[acp] methyl ester + NADPH + H+ <=> 3-Hydroxypimeloyl-[acp] methyl ester + NADP+ (R10120, EC 1.1.1.100). Catalysed by 3-oxoacyl-[acyl-carrier protein] reductase: PH4a_13615.
(8) 3-Hydroxypimeloyl-[acp] methyl ester <=> Enoylpimeloyl-[acp] methyl ester. 3-Hydroxypimeloyl-[acp] methyl ester <=> Enoylpimeloyl-[acp] methyl ester + H2O (R10121, EC 4.2.1.59). Catalysed by 3-hydroxyacyl-[acyl-carrier-protein] dehydratase: fabZ, PH4a_12600.
(9) Enoylpimeloyl-[acp] methyl ester <=> Pimeloyl-[acyl-carrier protein] methyl ester. Enoylpimeloyl-[acp] methyl ester + NADPH + H+ <=> Pimeloyl-[acyl-carrier protein] methyl ester + NADP+ (R10122, EC 1.3.1.10). Catalysed by enoyl-[acyl-carrier protein] reductase I: PH4a_14540.
(10) Pimeloyl-[acyl-carrier protein] methyl ester <=> Pimeloyl-[acyl-carrier protein]. Pimeloyl-[acyl-carrier protein] methyl ester + H2O <=> Pimeloyl-[acyl-carrier protein] + Methanol (R09725, EC 3.1.1.85). Catalysed by pimeloyl-[acyl-carrier protein] methyl ester esterase: bioH (PH4a_06115).

Reaction sequence 14:
(1) GTP <=> 2,5-Diamino-6-(5-phospho-D-ribosylamino)pyrimidin-4(3H)-one. GTP + 4 H2O <=> Formate + 2,5-Diamino-6-(5-phospho-D-ribosylamino)pyrimidin-4(3H)-one + 2 Orthophosphate (R00425, EC 3.5.4.25). Catalysed by GTP cyclohydrolase II: ribA (PH4a_14875).
(2) 2,5-Diamino-6-(5-phospho-D-ribosylamino)pyrimidin-4(3H)-one <=> 5-Amino-6-(5'-phosphoribosylamino)uracil. 2,5-Diamino-6-(5-phospho-D-ribosylamino)pyrimidin-4(3H)-one + H2O <=> 5-Amino-6-(5'-phosphoribosylamino)uracil + Ammonia (R03459, EC 3.5.4.26). Catalysed by diaminohydroxyphosphoribosylaminopyrimidine deaminase / 5-amino-6-(5-phosphoribosylamino)uracil reductase: PH4a_10405.
(3) 5-Amino-6-(5'-phosphoribosylamino)uracil <=> 5-Amino-6-(5'-phospho-D-ribitylamino)uracil. 5-Amino-6-(5'-phospho-D-ribitylamino)uracil + NADP+ <=> 5-Amino-6-(5'-phosphoribosylamino)uracil + NADPH + H+ (R03458, EC 1.1.1.193). Catalysed by diaminohydroxyphosphoribosylaminopyrimidine deaminase / 5-amino-6-(5-phosphoribosylamino)uracil reductase: PH4a_10405.
(4) 5-Amino-6-(5'-phospho-D-ribitylamino)uracil <=> 5-Amino-6-(1-D-ribitylamino)uracil. 5-Amino-6-(5'-phospho-D-ribitylamino)uracil + H2O <=> 5-Amino-6-(1-D-ribitylamino)uracil + Orthophosphate (R07280, EC 3.1.3.104). Catalysed by FMN hydrolase / 5-amino-6-(5-phospho-D-ribitylamino)uracil phosphatase: PH4a_08165.
(5) New starting compound: D-Ribulose 5-phosphate <=> L-3,4-Dihydroxybutan-2-one 4-phosphate. D-Ribulose 5-phosphate <=> L-3,4-Dihydroxybutan-2-one 4-phosphate + Formate (R07281, EC 4.1.99.12). Catalysed by 3,4-dihydroxy 2-butanone 4-phosphate synthase: ribB (PH4a_04005).
(6) 5-Amino-6-(1-D-ribitylamino)uracil + L-3,4-Dihydroxybutan-2-one 4-phosphate <=> 6,7-Dimethyl-8-(D-ribityl)lumazine. 5-Amino-6-(1-D-ribitylamino)uracil + L-3,4-Dihydroxybutan-2-one 4-phosphate <=> 6,7-Dimethyl-8-(D-ribityl)lumazine + 2 H2O + Orthophosphate (R04457, EC 2.5.1.78). Catalysed by 6,7-dimethyl-8-ribityllumazine synthase: PH4a_10410.
(7) 6,7-Dimethyl-8-(D-ribityl)lumazine <=> Riboflavin. 2 6,7-Dimethyl-8-(D-ribityl)lumazine <=> Riboflavin + 5-Amino-6-(1-D-ribitylamino)uracil (R00066, EC 2.5.1.9). Catalysed by riboflavin synthase: PH4a_14440.
(8) Riboflavin <=> FMN. ATP + Riboflavin <=> ADP + FMN (R00549, EC 2.7.1.26). Catalysed by riboflavin kinase / FMN adenylyltransferase: PH4a_10090.
(9) FMN <=> FAD. ATP + FMN <=> Diphosphate + FAD (R00161, EC 2.7.7.2). Catalysed by riboflavin kinase / FMN adenylyltransferase: PH4a_10090.

Reaction sequence 15:
(1) Chorismate <=> Isochorismate (R01717, EC 5.4.4.2). Catalysed by menaquinone-specific isochorismate synthase: PH4a_00445.
(2) Isochorismate <=> 2-Succinyl-5-enolpyruvyl-6-hydroxy-3-cyclohexene-1-carboxylate. Isochorismate + 2-Oxoglutarate <=> 2-Succinyl-5-enolpyruvyl-6-hydroxy-3-cyclohexene-1-carboxylate + CO2 (R08165, EC 2.2.1.9). Catalysed by 2-succinyl-5-enolpyruvyl-6-hydroxy-3-cyclohexene-1-carboxylate synthase: PH4a_00440.
(3) 2-Succinyl-5-enolpyruvyl-6-hydroxy-3-cyclohexene-1-carboxylate <=> (1R,6R)-6-Hydroxy-2-succinylcyclohexa-2,4-diene-1-carboxylate. 2-Succinyl-5-enolpyruvyl-6-hydroxy-3-cyclohexene-1-carboxylate <=> (1R,6R)-6-Hydroxy-2-succinylcyclohexa-2,4-diene-1-carboxylate + Pyruvate (R08166, EC 4.2.99.20). Catalysed by 2-succinyl-6-hydroxy-2,4-cyclohexadiene-1-carboxylate synthase: PH4a_00435.
(4) (1R,6R)-6-Hydroxy-2-succinylcyclohexa-2,4-diene-1-carboxylate <=> 2-Succinylbenzoate. 2-Succinylbenzoate + H2O <=> (1R,6R)-6-Hydroxy-2-succinylcyclohexa-2,4-diene-1-carboxylate (R04031, EC 4.2.1.113). Catalysed by o-succinylbenzoate synthase: PH4a_00425.
(5) 2-Succinylbenzoate <=> 2-Succinylbenzoyl-CoA. ATP + 2-Succinylbenzoate + CoA <=> AMP + Diphosphate + 2-Succinylbenzoyl-CoA (R04030, EC 6.2.1.26). Catalysed by o-succinylbenzoate---CoA ligase: PH4a_00420.
(6) 2-Succinylbenzoyl-CoA <=> 1,4-Dihydroxy-2-naphthoyl-CoA. 2-Succinylbenzoyl-CoA <=> 1,4-Dihydroxy-2-naphthoyl-CoA + H2O (R07263, EC 4.1.3.36). Catalysed by naphthoate synthase: PH4a_00430.
(7) 1,4-Dihydroxy-2-naphthoyl-CoA <=> 1,4-Dihydroxy-2-naphthoate. 1,4-Dihydroxy-2-naphthoyl-CoA + H2O <=> 1,4-Dihydroxy-2-naphthoate + CoA (R07262, EC 3.1.2.28). Catalysed by 1,4-dihydroxy-2-naphthoyl-CoA hydrolase: PH4a_14355.
(8) 1,4-Dihydroxy-2-naphthoate + all-trans-Polyprenyl diphosphate <=> Demethylmenaquinol. all-trans-Polyprenyl diphosphate + 1,4-Dihydroxy-2-naphthoate <=> Demethylmenaquinol + Diphosphate + CO2 (R10757, EC 2.5.1.74). Catalysed by 1,4-dihydroxy-2-naphthoate polyprenyltransferase: PH4a_07475.
(9) Demethylmenaquinol <=> Menaquinol. Demethylmenaquinol + S-Adenosyl-L-methionine <=> Menaquinol + S-Adenosyl-L-homocysteine (R09736, EC 2.1.1.163). Catalysed by demethylmenaquinone methyltransferase / 2-methoxy-6-polyprenyl-1,4-benzoquinol methylase: PH4a_09070.

Reaction sequence 16:
(1) Chorismate <=> 4-Hydroxybenzoate. 4-Hydroxybenzoate + Pyruvate <=> Chorismate (R01302, EC 4.1.3.40). Catalysed by chorismate lyase: PH4a_05315.
(2) 4-Hydroxybenzoate + all-trans-Polyprenyl diphosphate <=> 4-Hydroxy-3-polyprenylbenzoate. all-trans-Polyprenyl diphosphate + 4-Hydroxybenzoate <=> 4-Hydroxy-3-polyprenylbenzoate + Diphosphate (R05000, EC 2.5.1.39). Catalysed by 4-hydroxybenzoate polyprenyltransferase: ubiA (PH4a_05310).
(3) 4-Hydroxy-3-polyprenylbenzoate <=> 2-Polyprenylphenol. 2-Polyprenylphenol + CO2 <=> 4-Hydroxy-3-polyprenylbenzoate (R04985, EC 4.1.1.98). Catalysed by 4-hydroxy-3-polyprenylbenzoate decarboxylase: PH4a_09110; flavin prenyltransferase: PH4a_00670.
(4) 2-Polyprenylphenol <=> 2-Polyprenyl-6-hydroxyphenol. 2-Polyprenylphenol + NADPH + H+ + Oxygen <=> 2-Polyprenyl-6-hydroxyphenol + NADP+ + H2O (R08768, EC 1.14.13.240). Catalysed by 2-polyprenylphenol 6-hydroxylase: PH4a_02085.
(5) 2-Polyprenyl-6-hydroxyphenol <=> 2-Polyprenyl-6-methoxyphenol. 2-Polyprenyl-6-hydroxyphenol + S-Adenosyl-L-methionine <=> 2-Polyprenyl-6-methoxyphenol + S-Adenosyl-L-homocysteine (R08769, EC 2.1.1.222). Catalysed by 2-polyprenyl-6-hydroxyphenyl methylase / 3-demethylubiquinone-9 3-methyltransferase: PH4a_00370.
(6) 2-Polyprenyl-6-methoxyphenol <=> 2-Methoxy-6-all-trans-polyprenyl-1,4-benzoquinol. 2-Polyprenyl-6-methoxyphenol + Oxygen <=> 2-Methoxy-6-all-trans-polyprenyl-1,4-benzoquinol + H2O (R12658, EC 1.14.13.-). Catalysed by 2-octaprenyl-6-methoxyphenol hydroxylase: PH4a_02090.
(7) 2-Methoxy-6-all-trans-polyprenyl-1,4-benzoquinol <=> 5-Methoxy-2-methyl-3-(all-trans-polyprenyl)benzene-1,4-diol. S-Adenosyl-L-methionine + 2-Methoxy-6-all-trans-polyprenyl-1,4-benzoquinol <=> S-Adenosyl-L-homocysteine + 5-Methoxy-2-methyl-3-(all-trans-polyprenyl)benzene-1,4-diol (R09737, EC 2.1.1.201). Catalysed by demethylmenaquinone methyltransferase / 2-methoxy-6-polyprenyl-1,4-benzoquinol methylase: PH4a_09070.
(8) 5-Methoxy-2-methyl-3-(all-trans-polyprenyl)benzene-1,4-diol <=> 3-Demethylubiquinol. 5-Methoxy-2-methyl-3-(all-trans-polyprenyl)benzene-1,4-diol + Reduced acceptor + Oxygen <=> 3-Demethylubiquinol + Acceptor + H2O (R12067, EC 1.14.99.60). Catalysed by 3-demethoxyubiquinol 3-hydroxylase: PH4a_11990.
(9) 3-Demethylubiquinol <=> Ubiquinol. S-Adenosyl-L-methionine + 3-Demethylubiquinol <=> S-Adenosyl-L-homocysteine + Ubiquinol (R12657, EC 2.1.1.64). Catalysed by 2-polyprenyl-6-hydroxyphenyl methylase / 3-demethylubiquinone-9 3-methyltransferase: PH4a_00370.

Reaction sequence 17 (genes listed for only part of it):
(1) Sulfur-carrier protein <=> Adenylyl-[sulfur-carrier protein]. Sulfur-carrier protein + ATP <=> Adenylyl-[sulfur-carrier protein] + Diphosphate (R07459, EC 2.7.7.73). Catalysed by sulfur carrier protein ThiS adenylyltransferase: PH4a_05475.
(2) Adenylyl-[sulfur-carrier protein] <=> Thiocarboxy-[sulfur-carrier protein]. [Enzyme]-S-sulfanylcysteine + Adenylyl-[sulfur-carrier protein] + Reduced acceptor <=> AMP + Thiocarboxy-[sulfur-carrier protein] + [Enzyme]-cysteine + Acceptor (R07461, EC 2.8.1.4). Catalysed by tRNA uracil 4-sulfurtransferase: PH4a_10475.
(3) New starting compound: L-Tyrosine <=> Iminoglycine. L-Tyrosine + S-Adenosyl-L-methionine + Reduced acceptor <=> Iminoglycine + 4-Cresol + 5'-Deoxyadenosine + L-Methionine + Acceptor (R10246, EC 4.1.99.19). Catalysed by 2-iminoacetate synthase: PH4a_05490.
(4) 1-Deoxy-D-xylulose 5-phosphate + Iminoglycine + Thiocarboxy-[sulfur-carrier protein] <=> 2-[(2R,5Z)-2-Carboxy-4-methylthiazol-5(2H)-ylidene]ethyl phosphate. 1-Deoxy-D-xylulose 5-phosphate + Iminoglycine + Thiocarboxy-[sulfur-carrier protein] <=> 2-[(2R,5Z)-2-Carboxy-4-methylthiazol-5(2H)-ylidene]ethyl phosphate + Sulfur-carrier protein + 2 H2O (R10247, EC 2.8.1.10). Catalysed by thiazole synthase: PH4a_05485.
(5) 2-[(2R,5Z)-2-Carboxy-4-methylthiazol-5(2H)-ylidene]ethyl phosphate <=> 2-(2-Carboxy-4-methylthiazol-5-yl)ethyl phosphate. Reaction R09977. No gene is listed for this step.

This pathway is Metabolic pathways - Proteus hauseri.
KEGG pathway phau01100
